Pathway: Starch and sucrose metabolism - Leclercia sp. LSNIH3
KEGG pathway leh00500
Organism: Leclercia sp. LSNIH3 (Prokaryotes > Bacteria > Enterobacteria > Leclercia)
Projected from a reference pathway through KEGG orthologs, so not all of it need apply to this organism.
Class: Metabolism > Carbohydrate metabolism

## Trehalose biosynthesis, D-glucose-1P => trehalose (module M00565, complete in this genome)
1. D-Glucose 1-phosphate => ADP-glucose. ATP + D-Glucose 1-phosphate <=> Diphosphate + ADP-glucose (R00948, EC 2.7.7.27). Catalysed by glucose-1-phosphate adenylyltransferase: glgC (C3F35_13445).
2. ADP-glucose => Amylose. ADP-glucose + Amylose <=> ADP + Amylose (R02421, EC 2.4.1.21). Catalysed by starch synthase: C3F35_13450.
3. Amylose <=> Starch (R02110, EC 2.4.1.18). Catalysed by 1,4-alpha-glucan branching enzyme: C3F35_13435.
4. Starch => Maltodextrin. Starch + n H2O <=> (n+1) Maltodextrin (R11261, EC 3.2.1.68). Catalysed by isoamylase: glgX (C3F35_00415).
5. Maltodextrin <=> 1-alpha-D-[(1->4)-alpha-D-Glucosyl](n-1)-alpha-D-glucopyranoside (R01824, EC 5.4.99.15). Catalysed by (1->4)-alpha-D-glucan 1-alpha-D-glucosylmutase: treY (C3F35_00410).
6. 1-alpha-D-[(1->4)-alpha-D-Glucosyl](n-1)-alpha-D-glucopyranoside => alpha,alpha-Trehalose. 1-alpha-D-[(1->4)-alpha-D-Glucosyl](n-1)-alpha-D-glucopyranoside + H2O <=> alpha,alpha-Trehalose + Maltodextrin (R11256, EC 3.2.1.141). Catalysed by maltooligosyltrehalose trehalohydrolase: treZ (C3F35_00405).

## Glycogen degradation, glycogen => glucose-6P (module M00855, complete in this genome)
1. Starch => D-Glucose 1-phosphate. Starch + Orthophosphate <=> Amylose + D-Glucose 1-phosphate (R02111, EC 2.4.1.1). Catalysed by glycogen phosphorylase: C3F35_13455, C3F35_13485; 4-alpha-glucanotransferase: C3F35_13490; glycogen debranching enzyme: C3F35_13440.
2. D-Glucose 1-phosphate <=> D-Glucose 6-phosphate (R08639, EC 5.4.2.2). Catalysed by phosphoglucomutase: C3F35_05210.

## Further reactions
D-Glucose 1-phosphate => UDP-glucose. UTP + D-Glucose 1-phosphate <=> Diphosphate + UDP-glucose (R00289, EC 2.7.7.9). Catalysed by UTP--glucose-1-phosphate uridylyltransferase: C3F35_19905, galU (C3F35_21615).
D-Glucose => D-Glucose 6-phosphate. ATP + D-Glucose <=> ADP + D-Glucose 6-phosphate (R00299, EC 2.7.1.2). Catalysed by glucokinase: C3F35_18465.
alpha,alpha-Trehalose => D-Glucose. alpha,alpha-Trehalose + H2O <=> 2 D-Glucose (R00010, EC 3.2.1.28). Catalysed by alpha,alpha-trehalase: treF (C3F35_13040).
beta-D-Glucose 1-phosphate <=> D-Glucose 6-phosphate (R11310, EC 5.4.2.6). Catalysed by beta-phosphoglucomutase: pgmB (C3F35_21985).
D-Glucose 6-phosphate <=> D-Fructose 6-phosphate (R00771, EC 5.3.1.9). Catalysed by glucose-6-phosphate isomerase: C3F35_10450.
UDP-glucose + D-Glucose 6-phosphate => alpha,alpha'-Trehalose 6-phosphate. UDP-glucose + alpha-D-Glucose 6-phosphate <=> UDP + alpha,alpha'-Trehalose 6-phosphate (R02737, EC 2.4.1.15). Catalysed by trehalose 6-phosphate synthase: C3F35_20595.
alpha,alpha'-Trehalose 6-phosphate => D-Glucose + D-Glucose 6-phosphate. H2O + alpha,alpha'-Trehalose 6-phosphate <=> D-Glucose + D-Glucose 6-phosphate (R00837, EC 3.2.1.122, 3.2.1.93). Catalysed by trehalose-6-phosphate hydrolase: treC (C3F35_09310); maltose-6'-phosphate glucosidase: C3F35_17855.
alpha,alpha'-Trehalose 6-phosphate => alpha,alpha-Trehalose. alpha,alpha'-Trehalose 6-phosphate + H2O <=> alpha,alpha-Trehalose + Orthophosphate (R02778, EC 3.1.3.12). Catalysed by trehalose 6-phosphate phosphatase: C3F35_20590.
alpha,alpha-Trehalose => alpha,alpha'-Trehalose 6-phosphate. alpha,alpha-Trehalose + Protein N(pi)-phospho-L-histidine <=> alpha,alpha'-Trehalose 6-phosphate + Protein histidine (R02780, EC 2.7.1.201). Catalysed by sugar PTS system EIIA component: C3F35_18325; trehalose PTS system EIIBC or EIIBCA component: C3F35_09305.
Cellobiose => D-Glucose. Cellobiose + H2O <=> 2 D-Glucose (R00306, EC 3.2.1.21). Catalysed by beta-glucosidase: C3F35_19510.
Cellobiose => 6-Phospho-beta-D-glucosyl-(1,4)-D-glucose. Protein N(pi)-phospho-L-histidine + Cellobiose <=> Protein histidine + 6-Phospho-beta-D-glucosyl-(1,4)-D-glucose (R11172, EC 2.7.1.205). Catalysed by cellobiose PTS system EIIA component: C3F35_02150, C3F35_10645, C3F35_11385; cellobiose PTS system EIIB component: C3F35_02160, C3F35_10640, C3F35_11370; cellobiose PTS system EIIC component: C3F35_02155, C3F35_08605, C3F35_11375, C3F35_16145.
6-Phospho-beta-D-glucosyl-(1,4)-D-glucose => D-Glucose 6-phosphate + D-Glucose. 6-Phospho-beta-D-glucosyl-(1,4)-D-glucose + H2O <=> D-Glucose + D-Glucose 6-phosphate (R00839, EC 3.2.1.86). Catalysed by 6-phospho-beta-glucosidase: C3F35_02140; 6-phospho-beta-glucosidase: C3F35_11380, C3F35_15935, C3F35_16150, C3F35_16625, C3F35_18120, C3F35_19465.
Cellodextrin => Cellobiose + D-Glucose. Cellodextrin + (n-2) H2O <=> (n-2) D-Glucose + Cellobiose (R02887, EC 3.2.1.21). Catalysed by beta-glucosidase: C3F35_19510.
Starch <=> Dextrin + Maltose (R02112, EC 3.2.1.1). Catalysed by alpha-amylase: C3F35_10925, C3F35_20315.
Maltose => D-Glucose. Maltose + H2O <=> 2 D-Glucose (R00028, EC 3.2.1.20). Catalysed by alpha-glucosidase: C3F35_06745, C3F35_24435.
Maltose => Maltose 6'-phosphate. Protein N(pi)-phospho-L-histidine + Maltose <=> Protein histidine + Maltose 6'-phosphate (R04111, EC 2.7.1.208). Catalysed by sugar PTS system EIIA component: C3F35_18325; maltose/glucose PTS system EIICB component: C3F35_01450, C3F35_17860; maltose PTS system EIICB or EIICBA component: C3F35_24440.
Maltose 6'-phosphate => D-Glucose + D-Glucose 6-phosphate. H2O + Maltose 6'-phosphate <=> D-Glucose + D-Glucose 6-phosphate (R00838, EC 3.2.1.122). Catalysed by maltose-6'-phosphate glucosidase: C3F35_17855.
Maltose 6'-phosphate => Maltose. Maltose 6'-phosphate + H2O <=> Maltose + Orthophosphate (R10486, EC 3.1.3.90). Catalysed by maltose 6'-phosphate phosphatase: C3F35_24445.
Maltose => D-Glucose + Amylose. Amylose + n D-Glucose <=> n Maltose (R05196, EC 2.4.1.25). Catalysed by 4-alpha-glucanotransferase: C3F35_13490.
Maltodextrin => Maltose. Maltodextrin + H2O <=> Maltose (R11262, EC 3.2.1.1). Catalysed by alpha-amylase: C3F35_10925, C3F35_20315.
Sucrose => D-Glucose + D-Fructose. Sucrose + H2O <=> D-Fructose + D-Glucose (R00801, EC 3.2.1.20, 3.2.1.26). Catalysed by alpha-glucosidase: C3F35_06745, C3F35_24435; beta-fructofuranosidase: C3F35_24035.
D-Fructose => D-Fructose 6-phosphate. ATP + D-Fructose <=> ADP + D-Fructose 6-phosphate (R00760, EC 2.7.1.4). Catalysed by fructokinase: C3F35_06780, C3F35_24020.
Sucrose => Sucrose 6-phosphate. Sucrose + Protein N(pi)-phospho-L-histidine <=> Sucrose 6-phosphate + Protein histidine (R00811, EC 2.7.1.211). Catalysed by sucrose PTS system EIIBCA or EIIBC component: C3F35_17690, C3F35_24030.
Sucrose 6-phosphate => D-Fructose + D-Glucose 6-phosphate. Sucrose 6-phosphate + H2O <=> D-Fructose + D-Glucose 6-phosphate (R03921, EC 3.2.1.26). Catalysed by beta-fructofuranosidase: C3F35_24035.
UDP-glucose => Cellulose. UDP-glucose + Cellulose <=> UDP + Cellulose (R02889, EC 2.4.1.12). Catalysed by cellulose synthase (UDP-forming): bcsA (C3F35_15130).
beta-D-Glucoside => D-Glucose. beta-D-Glucoside + H2O <=> D-Glucose + ROH (R03527, EC 3.2.1.21). Catalysed by beta-glucosidase: C3F35_19510.

## Modules complete in this genome
Trehalose biosynthesis, D-glucose-1P => trehalose (M00565)
Glycogen degradation, glycogen => glucose-6P (M00855)
Glycogen biosynthesis, glucose-1P => glycogen/starch (M00854)
